Pathway: Mismatch repair - Alicyclobacillus acidocaldarius subsp. acidocaldarius Tc-4-1
KEGG pathway aad03430
Organism: Alicyclobacillus acidocaldarius subsp. acidocaldarius Tc-4-1 (Prokaryotes > Bacteria > Bacilli > Alicyclobacillus)
The steps and any description are KEGG's general ones. This genome's genes are matched to them by orthology.
Class: Genetic Information Processing > Replication and repair

DNA mismatch repair (MMR) is a highly conserved biological pathway that plays a key role in maintaining genomic stability. MMR corrects DNA mismatches generated during DNA replication, thereby preventing mutations from becoming permanent in dividing cells. MMR also suppresses homologous recombination and was recently shown to play a role in DNA damage signaling. Defects in MMR are associated with genome-wide instability, predisposition to certain types of cancer including HNPCC, resistance to certain chemotherapeutic agents, and abnormalities in meiosis and sterility in mammalian systems. The Escherichia coli MMR pathway has been extensively studied and is well characterized. In E. coli, the mismatch-activated MutS-MutL-ATP complex licenses MutH to incise the nearest unmethylated GATC sequence. UvrD and an exonuclease generate a gap. This gap is filled by pol III and DNA ligase. The GATC sites are then methylated by Dam. Several human MMR proteins have been identified based on their homology to E. coli MMR proteins. These include human homologs of MutS and MutL. Although E. coli MutS and MutL proteins are homodimers, human MutS and MutL homologs are heterodimers. The role of hemimethylated dGATC sites as a signal for strand discrimination is not conserved from E. coli to human. Human MMR is presumed to be nick-directed in vivo, and is thought to discriminate daughter and template strands using a strand-specific nick.

## Genes
  mutS (TC41_1427): DNA mismatch repair protein MutS [K03555]
  mutS2 (TC41_2246): MutS2 family protein [K07456]
  mutL (TC41_1428): DNA mismatch repair protein MutL [K03572]
  pcrA (TC41_0651): ATP-dependent DNA helicase PcrA [K03657; EC 5.6.2.4]
  TC41_0103: hypothetical protein [K03657; EC 5.6.2.4]
  uvrD (TC41_0969): UvrD/REP helicase [K03657; EC 5.6.2.4]
  TC41_0883: hypothetical protein [K03657; EC 5.6.2.4]
  TC41_1615: UvrD/REP helicase [K03657; EC 5.6.2.4]
  xseA (TC41_1676): exodeoxyribonuclease VII, large subunit [K03601; EC 3.1.11.6]
  TC41_1675: exodeoxyribonuclease VII, small subunit [K03602; EC 3.1.11.6]
  exoX (TC41_2480): DNA polymerase III, epsilon subunit [K10857; EC 3.1.11.-]
  exoX (TC41_1850): DNA polymerase III, epsilon subunit [K10857; EC 3.1.11.-]
  recJ (TC41_2217): single-stranded-DNA-specific exonuclease RecJ [K07462; EC 3.1.-.-]
  ssb (TC41_3290): single-strand binding protein [K03111]
  dnaE (TC41_2640): DNA polymerase III, alpha subunit [K02337; EC 2.7.7.7]
  polC (TC41_1366): DNA polymerase III, alpha subunit [K03763; EC 2.7.7.7]
  dnaN (TC41_0003): DNA polymerase III, beta subunit [K02338; EC 2.7.7.7]
  dnaN (TC41_1866): DNA polymerase III, beta subunit [K02338; EC 2.7.7.7]
  TC41_2490: DNA polymerase III, beta subunit [K02338; EC 2.7.7.7]
  dnaX (TC41_0129): DNA polymerase III, subunits gamma and tau [K02343; EC 2.7.7.7]
  holA (TC41_2122): DNA polymerase III, delta subunit [K02340; EC 2.7.7.7]
  holB (TC41_0162): DNA polymerase III gamma/tau subunits-like protein [K02341; EC 2.7.7.7]
  TC41_2757: Exonuclease RNase T and DNA polymerase III [K02342; EC 2.7.7.7]
  ligA (TC41_0652): DNA ligase, NAD-dependent [K01972; EC 6.5.1.2]
  TC41_1788: DNA adenine methylase [K06223; EC 2.1.1.72]
  TC41_2457: DNA adenine methylase [K06223; EC 2.1.1.72]
  dam (TC41_2963): DNA adenine methylase [K06223; EC 2.1.1.72]
  TC41_1764: D12 class N6 adenine-specific DNA methyltransferase [K06223; EC 2.1.1.72]
